# Cardiolipin Biosynthesis CL(i-13:0/i-13:0/i-18:0/a-17:0)[rac] (SMP0383141)

Organism: Homo sapiens
Category: Metabolite Pathway / Metabolic

## Summary
Cardiolipin (CL) is an important component of the inner mitochondrial membrane where it constitutes about 20% of the total lipid composition. It is essential for the optimal function of numerous enzymes that are involved in mitochondrial energy metabolism (Wikipedia). Cardiolipin biosynthesis occurs mainly in the mitochondria, but there also exists an alternative synthesis route for CDP-diacylglycerol that takes place in the endoplasmic reticulum. This second route may supplement this pathway. All membrane-localized enzymes are coloured dark green in the image. First, dihydroxyacetone phosphate (or glycerone phosphate) from glycolysis is used by the cytosolic enzyme glycerol-3-phosphate dehydrogenase [NAD(+)] to synthesize sn-glycerol 3-phosphate. Second, the mitochondrial outer membrane enzyme glycerol-3-phosphate acyltransferase esterifies an acyl-group to the sn-1 position of sn-glycerol 3-phosphate to form 1-acyl-sn-glycerol 3-phosphate (lysophosphatidic acid or LPA). Third, the enzyme 1-acyl-sn-glycerol-3-phosphate acyltransferase converts LPA into phosphatidic acid (PA or 1,2-diacyl-sn-glycerol 3-phosphate) by esterifying an acyl-group to the sn-2 position of the glycerol backbone. PA is then transferred to the inner mitochondrial membrane to continue cardiolipin synthesis. Fourth, magnesium-dependent phosphatidate cytidylyltransferase catalyzes the conversion of PA into CDP-diacylglycerol. Fifth, CDP-diacylglycerol--glycerol-3-phosphate 3-phosphatidyltransferase synthesizes phosphatidylglycerophosphate (PGP). Sixth, phosphatidylglycerophosphatase and protein-tyrosine phosphatase dephosphorylates PGP to form phosphatidylglycerol (PG). Last, cardiolipin synthase catalyzes the synthesis of cardiolipin by transferring a phosphatidyl group from a second CDP-diacylglycerol to PG. It requires a divalent metal cation cofactor.

## Reactions among these elements
1. Dihydroxyacetone phosphate + NADH => Glycerol 3-phosphate + NAD; catalyst: Glycerol-3-phosphate dehydrogenase [NAD(+)], cytoplasmic (GPD1)
2. Isotridecanoyl-CoA + Glycerol 3-phosphate => Coenzyme A + LysoPA(i-13:0/0:0); catalyst: Glycerol-3-phosphate acyltransferase (GPAM)
3. LysoPA(i-13:0/0:0) + Isotridecanoyl-CoA => PA(i-13:0/i-13:0) + Coenzyme A; catalyst: 1-Acyl-sn-glycerol-3-phosphate acyltransferase epsilon (AGPAT5)
4. Cytidine triphosphate + PA(i-13:0/i-13:0) => Pyrophosphate + CDP-DG(i-13:0/i-13:0); catalyst: Phosphatidate cytidylyltransferase 2 (CDS2)
5. CDP-DG(i-13:0/i-13:0) + Glycerol 3-phosphate => PGP(i-13:0/i-13:0) + Cytidine monophosphate; catalyst: CDP-diacylglycerol--glycerol-3-phosphate 3-phosphatidyltransferase, mitochondrial (PGS1)

## Proteins
Glycerol-3-phosphate dehydrogenase [NAD(+)], cytoplasmic (GPD1, P21695); 1-Acyl-sn-glycerol-3-phosphate acyltransferase epsilon (AGPAT5, Q9NUQ2); Phosphatidate cytidylyltransferase 2 (CDS2, O95674); CDP-diacylglycerol--glycerol-3-phosphate 3-phosphatidyltransferase, mitochondrial (PGS1, Q32NB8); Phosphatidylglycerophosphatase and protein-tyrosine phosphatase 1 (PTPMT1, Q8WUK0); Cardiolipin synthase (CRLS1, Q9UJA2); Glycerol-3-phosphate acyltransferase

## Genes in the diagram
GPAM

## Metabolites
CDP-DG(i-13:0/i-13:0); CDP-DG(i-18:0/a-17:0); Coenzyme A; Cytidine monophosphate; Cytidine triphosphate; Dihydroxyacetone phosphate; Glycerol 3-phosphate; Hydrogen Ion; Isotridecanoyl-CoA; LysoPA(i-13:0/0:0); NAD; NADH; PA(i-13:0/i-13:0); PG(16:0/16:0); PGP(i-13:0/i-13:0); Phosphate; Pyrophosphate; Water

## References
PMID 16678169, PMID 21173190, PMID 22409430, PMID 16460752, PMID 24549054, PMID 7772607, PMID 14702039, PMID 17974005